One subsystem of AGORA2 Escherichia coli KTE176, a genome-scale metabolic model of Escherichia coli KTE176, version 2.01: 570 reactions and 113 genes.

reaction | equation | compartment | EC | gene rule | PMID
Demand for ATP, Cytosolic | ATP + H2O -> ADP + H+ + phosphate | cytosol | - | - | -
DNA replication | -> DNA replication | cytosol | - | unknown gene and (WKS_RS04645 or WP_000059111.1) and WKS_RS04125 and unknown gene and (WP_001281253.1 or WKS_RS12270) and unknown gene and WKS_RS17950 and WKS_RS08070 and (WP_001304419.1 or WKS_RS16755) and WKS_RS20705 and unknown genes and WKS_RS04650 and WKS_RS08400 and (WKS_RS07885 or WP_000918851.1) and (WKS_RS04660 or WP_001298010.1) and unknown gene and WKS_RS22120 and WKS_RS11475 and unknown gene and WKS_RS20015 and (WP_000290833.1 or WKS_RS00580 or WKS_RS02545) and WKS_RS03270 | -
Protein biosynthesis | -> Protein biosynthesis | cytosol | - | WKS_RS06850 and unknown gene and WKS_RS06810 and WKS_RS22195 and WKS_RS06840 and WKS_RS06625 and WKS_RS06815 and WKS_RS06770 and (WKS_RS02160 or WKS_RS09205) and WKS_RS06845 and WKS_RS14975 and WKS_RS06750 and WKS_RS06805 and WKS_RS05380 and WKS_RS01775 and WKS_RS06735 and WKS_RS06745 and WKS_RS14970 and unknown gene and WKS_RS06620 and WKS_RS14285 and WKS_RS14985 and (WKS_RS03265 or WKS_RS21510) and WKS_RS20005 and WKS_RS18675 and WKS_RS20420 and WKS_RS04640 and WKS_RS22920 and unknown gene and WKS_RS05375 and WKS_RS10210 and WKS_RS01760 and WKS_RS10625 and WKS_RS02995 and unknown gene and WKS_RS15370 and WKS_RS07175 and WKS_RS06860 and WKS_RS01530 and (WP_000004421.1 or WKS_RS06895) and WKS_RS03005 and WKS_RS12850 and WKS_RS11050 and WKS_RS05020 and WKS_RS14235 and WKS_RS18840 and WKS_RS18000 and WKS_RS06725 and WKS_RS22100 and WKS_RS07465 and WKS_RS01765 and WKS_RS06775 and WKS_RS06795 and WKS_RS06825 and WKS_RS06820 and WKS_RS10610 and WKS_RS03000 and WKS_RS06800 and WKS_RS06435 and WKS_RS22910 and WKS_RS06765 and WKS_RS14990 and WKS_RS06730 and WKS_RS14980 and (WKS_RS06835 or WKS_RS21515) and WKS_RS06755 and WKS_RS06740 and WKS_RS07360 and WKS_RS05025 and WKS_RS07890 and WKS_RS07180 and WKS_RS11530 and WKS_RS07365 and WKS_RS06780 and WKS_RS06790 and WKS_RS06785 and WKS_RS06760 | -
RNA transcription | -> RNA transcription | cytosol | - | WKS_RS02985 and unknown genes and WKS_RS10820 and unknown gene and (WP_000437380.1 or WKS_RS07880) and WKS_RS02990 and WKS_RS10620 and WKS_RS06855 and WKS_RS11820 and WKS_RS07935 and (WKS_RS07445 or WP_001031057.1) and (WP_000239730.1 or WKS_RS04635) | -
Boundary reactions, cytosol, leaves the system: 4-Hydroxy-benzyl alcohol; 5-deoxyribose; 5-Methylthio-D-ribose; S-Adenosyl-4-methylthio-2-oxobutanoate; glycolaldehyde; Hydroquinone; Sodium; Biotin; 5-Deoxyadenosine; glycine betaine; KDO(2)-lipid IV(A) with laurate; [ThiS protein].
Boundary reactions, cytosol, both ways: 4,5-dihydroxy-2,3-pentanedione; Produced biomass; 5,6-Dimethylbenzimidazole; Sulfur; Thiocarboxy-[ThiS protein].
Boundary reactions, extracellular space, both ways: 1,5-Diaminopentane; 1-hydroxy S-ibuprofen; 1-hydroxy S-ibuprofen-glucuronide; 1-OH-midazolam-glucuronide; 1-OH-midazolam; 2-Dehydro-3-deoxy-D-gluconate; 2-Demethylmenaquinone 8; 2-hydroxy-atorvastatin-acid / ortho-hydroxy-atorvastatin acid; 2-hydroxy-atorvastatin-acyl-glucuronide; 2-hydroxy-atorvastatin-lactone / ortho-hydroxy-atorvastatin lactone; 2-hydroxy-atorvastatin-lactone-glucuronide; 2-hydroxy-S-ibuprofen; 2-hydroxy S-ibuprofen-glucuronide; 2-Oxobutanoate; 2-Hydroxycarbamazepine; 2-Hydroxy Carbamazepine Glucuronide; 2-Hydroxymetronidazole; 2-Hydroxymetronidazole Glucuronide; 3-hydroxy S-ibuprofen; 3-hydroxy S-ibuprofen-glucuronide; 3-methoxy-acetaminophen; 3-Hydroxycarbamazepine; 3-Hydroxy Carbamazepine Glucuronide; 3-Hydroxydesloratadine; 3-Hydroxydesloratadine Glucuronide; 3-Hydroxy N-Desethylamiodarone (3-Hydroxy_MDEA) (M8); 3-Hydroxy N-Desethylamiodarone Glucuronide (3-Hydroxy_MDEA_Glc) (M15); 3-Hydroxymorphinan; 3-Hydroxymorphinan O-Glucuronide; 4-Aminobutanoate; 4-Aminobenzoate; 4-Dehydroxytempol; 4-Dehydroxytempol 1-O-Glucuronide; 4-OH-midazolam-glucuronide; 4-Hydroxydiclofenac; 4-Hydroxydiclofenac Glucuronide; 4-Hydroxybenzyl Ketoprofen; 4-Hydroxybenzyl Ketoprofen Glucuronide; 4-Hydroxy Levamisole (M1); 4-Hydroxy Levamisole Glucuronide; 4-Hydroxymethamphetamine; 4-Hydroxymethamphetamine Glucuronide; 4-Hydroxypropanolol; 4-Hydroxypropranolol Glucuronide; 4-Hydroxytriazolam; 4-Hydroxy Triazolam Glucuronide; 4-Hydroxyvoriconazole; 4-Hydroxyvoriconazole Glucuronide; 4-OH-midazolam; 5-Aminosalicylic Acid (Mesalamine); 5-Fluorouracil; 5-Methyltetrahydrofolate; 5-Hydroxy-Sulfapyridine; 5-Hydroxy-Sulfapyridine-O-Glucuronide; 5-hydroxy-fluvastatin; 5-hydroxy-fluvastatin-glucuronide; 6-beta-OH-gliclazide; 6-beta-OH-gliclazide-glucuronide; 6-hydroxy-fluvastatin; 6-hydroxy-fluvastatin-glucuronide; 7-beta-OH-gliclazide; 7-beta-OH-gliclazide-glucuronide; 7-Dehydrochenodeoxycholate; 3alpha,12alpha-Dihydroxy-7-oxo-5beta-cholanate; 7-hydroxy-Efavirenz; 7-hydroxy-Efavirenz Glucuronide; 8,14-Dihydroxyefavirenz; 8,14-Dihydroxyefavirenz Glucuronide; 8-hydroxy-Efavirenz; 8-hydroxy-Efavirenz Glucuronide; chenodeoxycholate; L-cysteate(1-); N-Hydroxylated Phenacetin; N-Hydroxylated Phenacetin Glucuronide; R-6-Hydroxywarfarin; R-6-Hydroxywarfarin Glucuronate; R-7-Hydroxywarfarin; R-7-Hydroxy Warfarin Glucuronate; R-8-Hydroxywarfarin; R-8-Hydroxywarfarin Glucuronate; S-4-Hydroxywarfarin; S-4-Hydroxywarfarin Glucuronate; S-6-Hydroxywarfarin; S-6-Hydroxywarfarin Glucuronate; Acetate; N-Acetyl-5-Aminosalicylic Acid; Acetyl 4-Aminobenzoylglycine; Acetyl 4-Aminobenzoylglycine Glucuronide; Acetoacetate; Acetaldehyde; N-acetyl-D-glucosamine; N-Acetylisoniazid; acetaminophen/ paracetamol; Acetaminophen Glucuronide; Acetaminophen glucuronide; Adenosine; Adenosylcobalamin; 2-Oxoglutarate; D-alanine; L-alanine; L-alanyl-L-aspartate; L-alanyl-L-glutamine; L-alanyl-L-glutamate; L-alanylglycine; L-alanyl-L-histidine; L-alanyl-L-leucine; L-alanyl-L-threonine; Allantoin; 4-Hydroxyalprazolam; 4-Hydroxyalprazolam Glucuronide; Alpha-Hydroxyalprazolam; Alpha-Hydroxyalprazolam Glucuronide; Desmethylalfentanil (AM14); Desmethylalfentanil Glucuronide (AM14 Glucuronide); AM1c (cyclosporine); AM1c-glucuronide (cyclosporine); N-(4-Hydroxyphenyl)Propanamide (AM5); N-(4-Hydroxyphenyl)Propanamide Glucuronide (AM5 Glucuronide); Desmethylnoralfentanil (AM6); Desmethylnoralfentanil Glucuronide (AM6 Glucuronide); Amiodarone; Carboxylamiodarone (M12); Carboxylamiodarone Glucuronide (M19); Amiodarone Glucuronide (M16); 4-Aminobenzoylglycine; 4-Aminobenzoylglycine Glucuronide; Oxidation Product Of M3 M6; Amantadine M6 Glucuronide; L-arabinose; Arbutin; L-arginine; L-asparagine; L-aspartate; atorvastatin-acid; atorvastatin-acyl-glucuronide / G2; atorvastatin-ether-glucuronide -G1; atorvastatin-lactone; atorvastatin-lactone-ether-glucuronide / G3; (Bis-(P-Hydroxyphenyl)-Pyridyl-2-Methane; Bis-(P-Hydroxy-Phenyl)-Pyridyl-2-Methane Glucuronide; BILR 355; BILR M10; BILR M12; BILR M14; BILR M15; BILR M16; BILR M7; Bosentan; Bosentan Glucuronide; Biotin.
Boundary reactions, extracellular space, both ways: Butyrate; butanesulfonate; benzoate; Benzoic Acid Glucuronide; Benzamide; calcium(2+); S-carboxy ibuprofen; S-carboxy ibuprofen glucuronide; Cob(I)alamin; Cob(II)alamin; Carbamazepine; Carbamazepine Glucuronide; Cadmium; CD6168; CD6168 Glucuronide; cellobiose; L-cysteinylglycine; Chloramphenicol; Chloramphenicol 3-Glucuronide; Choline; Cholate; Citrate; Chloride; Celecoxib; Carboxycelecoxib; Carboxycelecoxib Glucuronide; Celecoxib Glucuronide; Clopidogrel Carboxylic Acid; Clopidogrel Acyl-Beta-D-Glucuronide; Carbon dioxide; Co2+; L-Carnitine; cerivastatin-M1; cerivastatin-M23; cytosine; crotonobetaine; Cu2+; cerivastatin-M1-glucuronide; cerivastatin-M23-glucuronide; Cytidine; Deaminated Amiodarone (M5); Deaminated Amiodarone Glucuronide (M14); 2-deoxyadenosine; Diclofenac; Diclofenac Acyl Glucuronide; deoxycholic acid; Deoxycytidine; Di-N-Desethylamiodarone (DDEA); Di-N-Desethylamiodarone Glucuronide Conjugate (DDEA_Glc); Desmethylastemizole; Desmethylastemozole Glucuronide; Gemcitabine; 2,2-Difluorodeoxyuridine; glycochenodeoxycholate; Deoxyguanosine; 5,6-Dihydro-5-fluorouracil; Digoxin; Digoxin 16-Glucuronide; Deoxyinosine; Deleobuvir; Deleobuvir Glucuronide; Dimethylamine; Dimethyl sulfide; Dimethyl sulfoxide; 5-O-Desmethyl Donepezil; 6-O-Desmethyldonepezil; Donepezil Metabolite M11; Donepezil Metabolite M12; Donepezil Metabolite M13; Donepezil Metabolite M14; Donepezil Metabolite M9; Etravarine Dihydroxylated (M4, M5, M6); Etravarine Dihydroxylated Glucuronide; Dihydroxyvoriconazole; Dihydroxyvoriconazole Glucuronide; 2-deoxy-D-ribose; Deoxyuridine; Dextrorphan; Dextrorphan O-Glucuronide; Efavirenz; Efavirenz Glucuronide; Eltrombopag; Eltrombopag Glucuronide (M2); Eltrombopag M3 (Glucuronide Conjugate); Eltrombopag M4 (Glucuronide Conjugate); Estradiol c; 17beta-estradiol 3-glucosiduronic acid; Estriol c; 16-Glucuronide-estriol; Estrone cytosol; estrone 3-glucosiduronic acid; Ethanolamine; ethanesulfonate; Ethanol; Ezetimibe; Ezetimibe Glucuronide; formaldehyde; 5-Fluorocytosine; Fe2+; Fe3+; Ferrichrome; Folate; Formate; D-Fructose; D-Fructuronate; L-Fucose 1-phosphate; Fumarate; fluvastatin; fluvstatin-glucuronide; des-isopropyl-dihydro-fluvastatin-tetranor; des-isopropyl-dihydro-fluvastatin-tetranor-glucuronide; D-Glucose 6-phosphate; D-Galactose; D-Galactarate; D-Galactonate; galactitol; D-Galacturonate; D-Glucosamine; gamma-butyrobetaine; glycocholate; glucuronide-conjugate of 3-methoxy-acetaminophen; D-glucose; D-gluconate; D-glucarate(2-); D-glucuronate; L-glutamine; Galantamine; Galantamine Glucuronide; L-glutamate; Glycine; Glycyl-L-asparagine; Glycyl-L-aspartate; glycine betaine; Glycerol; Glycerol 3-phosphate; glycolate; Gly-Cys; Glycyl-L-glutamine; Glycyl-L-glutamate; Glycylleucine; Glycyl-L-methionine; Glycylphenylalanine; Glycylproline; Glycyl-L-tyrosine; Gemfibrozil; Gemfibrozil 1-O-Beta-Glucuronide; Gemfibrozil M1 (4-Ring Hydroxylated Metabolite); Gemfibrozil M2 (Benzyl Alcohol Metabolite); Gemfibrozil M3 (Benzoic Acid Metabolite); M3 Glucuronide.
Boundary reactions, extracellular space, both ways: M2 Glucuronide; M1 Glucuronide; Guanosine; glucuronide-thiomethyl-acetaminophen conjugate; proton; Hydrogen; Water; Hexadecanoate (n-C16:0); hexanesulfonate; Hg2+; L-histidine; Hesperetin; Hesperetin 3,7-Diglucuronide; Hesperetin 3-O-Glucuronide (Aglycone Of Hesperidin); Hesperetin 3-O-Sulfate; Hesperetin 3-O-Glucuronide 7-Sulfate; Hesperetin 7-O-Glucuronide (Aglycone Of Hesperidin); Hesperetin 7-O-Sulfate; Hesperetin 7-O-Glucuronide 3-Sulfate; Hypoxanthine; ibuprofen-S; ibuprofen acyl glucuronide; L-Idonate; L-isoleucine; Indomethacin; Indomethacin Glucuronide; indole-3-acetate; Indole; Inosine; Indinavir; Indanyl Glucuronide M1; Isethionic acid; Isoniazid; Isosorbide 5-Mononitrate; Isosorbide 5-Mononitrate 2-Beta-D-Glucuronide; potassium; Ketoprofen (2-(3-Benzoylphenyl)Propionic Acid); Ketoprofen Glucuronide; D-lactate; L-lactate; Lactulose; Lactose; L-leucine; Losartan-E3174/ losartan-M6; Losartan; Losartan-N1-glucuronide; Losartan-M4 (glucuronide derivative); Losartan-N2-glucuronide / Losartan-M7; L-lysine; L-malate; Maltose; Maltohexaose; maltotriose; D-Mannose; D-Mannose 6-phosphate; mannotriose (beta-1,4); Midazolam; Midazolam Glucuronide; Midazolam-Glucuronide; methanol; D-Methionine; L-methionine; L-methionyl-L-alanine; L-methionine-R-sulfoxide; L-Methionine Sulfoxide; magnesium; Misonidazole; Misonidazole Glucuronide; Mn2+; D-Mannitol; 3-(n-Morpholino)Propanesulfonic Acid; Menaquinone 7; Menaquinone 8; Morphine; Morphine 3-Glucuronide; Morphine 6-Glucuronide; methanesulfonate; Metronidazole; Metronidazole Beta-D-Glucuronide; Sodium; Nicotinate; Nicotinamide; Ammonium; NMN; Nitrite; Nitrate; Nisoldipine (M5); Nisoldipine (M5) Glucuronide; Norverapamil; Norverapamil Glucuronide; O2; octadecanoate (n-C18:0); O-Desmethylepigalantamine; O-Desmethylepigalantamine Glucuronide; O-Desmethylgalantamine; O-Desmethylgalantamine Glucuronide; Etravarine Monohydroxylated (M1, M2, M3); Etravarine Monohydroxylated Glucuronide (M7); P-Hydroxyphenobarbital; Phenobarbital O-Glucuronide; Ornithine; oxalate(2-); phenylacetate; Lead; p-Cresol; L-phenylalanine; Protoheme; p-hydroxyphenylpropionic acid; 3-(3-Hydroxyphenyl)Propionate Glucuronide; Phenacetin Glucuronide; hydrogenphosphate; Pimelate; (R)-Pantothenate; Propionate; Diphosphate; Phenylpropanoate; L-proline; Probenecid; Probenecid Acyl Beta-D-Glucuronide; Prontosil; Prontosil Glucuronide; Propranolol; Propranolol Glucuronide; Paroxetine Mi; Paroxetine Mii; Paroxetine Mii Glucuronide; Paroxetine Mi Glucuronide; Putrescine; pitavastatin; pitavastatin-glucuronide; pravastatin; pravastatin glucuronide; Pyridoxamine; Pyridoxal; Pyridoxine; R406; Lactam N-Glucuronide Of R406; R529; Glucuronide R529; R788 (Fostamatinib); Regorafenib; regorafenib-N-ß-glucuronide; Repaglinide; Repaglinide Acyl-Beta-D-Glucuronide; D-ribose; Riboflavin; L-Rhamnose; SKF 104557 (N-Despropyl Ropinirole); SKF 104557 Carbamyl Glucuronide; SKF 96990.
Boundary reactions, extracellular space, both ways: SKF 96990 Glucuronide; Hydroxy Ropinirole; SKF 89124 Glucuronide; rosuvastatin; rosuvastatin-glucuronide; Salicin; Sb-611855 (Intermediate Of M3); Sb_Y (Intermediate Of M4); D-glucitol; SCH 488128; SCH 57871; SCH 57871 Glucuronide; selenate; selenite; D-serine; L-serine; Nw 1689 (N-Dealkylated Safinamide); Nw 1689 Acyl Glucuronide; Sulfathiazole; Sulfathiazole Glucuronide; Siroheme; simvastatin-acyl-glucuronide; 2-Sulfamoylacetylphenol; 2-Sulfamoylacetylphenol Glucuronide; simvastatin dihydroxy acid form; SN-38; SN38 glucuronide; sulfate; Spermidine; Sulfinpyrazone; Sulfinpyrazone Glucuronide; Sulfinpyrazone Sulfone; Sulfinpyrazone Sulfone Glucuronide; Sitagliptin; Sitagliptin M3 (Ether Glucuronide Conjugate Of A Hydroxylated Derivative); Sitagliptin M4 (N-Carbomyl Glucuronide Conjugate); Stachyose; Succinate; Sucrose; sulfoacetate; D-Tagaturonate; N-(2-Methyl-3-Chlorophenyl)-Anthranilic Acid; Taurine; taurocholate; taurochenodeoxycholate; Taurodeoxycholic acid; Troglitazone; Troglitazone Glucuronide; 5,6,7,8-Tetrahydrofolate; Thiamin; L-threonine; thiomethyl-sulphoxide-conjugate-acetaminophen; Thymidine; Tolfenamic Acid; Tolfenamic Acid 1A; Tolfenamic Acid 1B; Tolfenamic Acid 1X; Tolfenamic Acid 2; Tolfenamic Acid 2A; Tolfenamic Acid 3; Tolfenamic Acid 4; N-(2-Hydroxymethyl-3-Chlorophenyl)-Anthranilic Acid; N-(2-Hydroxymethyl-3-Chloro-4-Hydroxyphenyl)-Anthranilic Acid; N-(2-Formyl-3-Chlorophenyl) Anthranilic Acid; N-(2-Methyl-3- Chloro-4-Hydroxyphenyl)-Anthranilic Acid; Tolfenamic Acid M4A; N-(2-Methyl-3-Chloro-5-Hydroxyphenyl)-Anthranilic Acid; Tolfenamic Acid M5A; Tolfenamic Acid M5B; N-(2-Carboxy-3-Chlorophenyl)-Anthranilic Acid; N-(2-Methyl-3-Chloro-4-Metoxyphenyl)-Anthranilic Acid; Telmisartan; Telmisartan Glucuronide; trimethylamine; thiomethyl-conjugate-acetaminophen; Trimethylamine N-oxide; Tolcapone; Tolcapone N-Acetyl Amino Metabolite; Tolcapone N-Acetyl Amino Glucuronide; Tolcapone Amine Derivative; Tolcapone Amine Glucuronide; Tolcapone 3-Beta-D-Glucuronide; Tempol 1-O-Glucuronide And 4-O-Glucoside; Tempol 4-O-Glucoside; Tempol 4-O-Glucuronide; Tempol Hydroxylamine; Trehalose; L-tryptophan; thiomethyl-sulphoxide-acetaminophen-glucuronide; thiosulfate(2-); tetradecanoate (n-C14:0); L-tyrosine; uracil; Uridine; L-valine; Xanthine; xanthosine; aldehydo-D-xylose; Zinc.

Genes: WKS_RS04645, WP_000059111.1, WKS_RS04125, WP_001281253.1, WKS_RS12270, WKS_RS17950, WKS_RS08070, WP_001304419.1, WKS_RS16755, WKS_RS20705, WKS_RS04650, WKS_RS08400, WKS_RS07885, WP_000918851.1, WKS_RS04660, WP_001298010.1, WKS_RS22120, WKS_RS11475, WKS_RS20015, WP_000290833.1, WKS_RS00580, WKS_RS02545, WKS_RS03270, WKS_RS06850, WKS_RS06810, WKS_RS22195, WKS_RS06840, WKS_RS06625, WKS_RS06815, WKS_RS06770, WKS_RS02160, WKS_RS09205, WKS_RS06845, WKS_RS14975, WKS_RS06750, WKS_RS06805, WKS_RS05380, WKS_RS01775, WKS_RS06735, WKS_RS06745, WKS_RS14970, WKS_RS06620, WKS_RS14285, WKS_RS14985, WKS_RS03265, WKS_RS21510, WKS_RS20005, WKS_RS18675, WKS_RS20420, WKS_RS04640, WKS_RS22920, WKS_RS05375, WKS_RS10210, WKS_RS01760, WKS_RS10625, WKS_RS02995, WKS_RS15370, WKS_RS07175, WKS_RS06860, WKS_RS01530, WP_000004421.1, WKS_RS06895, WKS_RS03005, WKS_RS12850, WKS_RS11050, WKS_RS05020, WKS_RS14235, WKS_RS18840, WKS_RS18000, WKS_RS06725, WKS_RS22100, WKS_RS07465, WKS_RS01765, WKS_RS06775, WKS_RS06795, WKS_RS06825, WKS_RS06820, WKS_RS10610, WKS_RS03000, WKS_RS06800, WKS_RS06435, WKS_RS22910, WKS_RS06765, WKS_RS14990, WKS_RS06730, WKS_RS14980, WKS_RS06835, WKS_RS21515, WKS_RS06755, WKS_RS06740, WKS_RS07360, WKS_RS05025, WKS_RS07890, WKS_RS07180, WKS_RS11530, WKS_RS07365, WKS_RS06780, WKS_RS06790, WKS_RS06785, WKS_RS06760, WKS_RS02985, WKS_RS10820, WP_000437380.1, WKS_RS07880, WKS_RS02990, WKS_RS10620, WKS_RS06855, WKS_RS11820, WKS_RS07935, WKS_RS07445, WP_001031057.1, WP_000239730.1, WKS_RS04635

Subsystem: Exchange/demand reaction